AGORA2 Erysipelotrichaceae nov ERR2221179: Purine synthesis
Organism: Erysipelotrichaceae nov ERR2221179
11 reactions and 12 genes.

1. adenylsuccinate lyase, EC 4.3.2.2
   N6-(1,2-Dicarboxyethyl)-AMP ⇌ AMP + Fumarate  (cytosol)
   Genes: ERR2221179.contigs.RAST.CDS.792

2. adenylosuccinate lyase, EC 4.3.2.2
   (S)-2-[5-Amino-1-(5-phospho-D-ribosyl)imidazole-4-carboxamido]succinate ⇌ 5-Amino-1-(5-Phospho-D-ribosyl)imidazole-4-carboxamide + Fumarate  (cytosol)
   Genes: ERR2221179.contigs.RAST.CDS.792

3. Phosphoribosylaminoimidazolecarboxamide Formyltransferase, EC 2.1.2.3
   10-Formyltetrahydrofolate + 5-Amino-1-(5-Phospho-D-ribosyl)imidazole-4-carboxamide ⇌ 5-Formamido-1-(5-phospho-D-ribosyl)imidazole-4-carboxamide + 5,6,7,8-Tetrahydrofolate  (cytosol)
   Genes: ERR2221179.contigs.RAST.CDS.789 and ERR2221179.contigs.RAST.CDS.789

4. IMP Cyclohydrolase, EC 2.1.2.3, 3.5.4.10
   H2O + IMP ⇌ 5-Formamido-1-(5-phospho-D-ribosyl)imidazole-4-carboxamide  (cytosol)
   Genes: ERR2221179.contigs.RAST.CDS.789 and ERR2221179.contigs.RAST.CDS.789

5. Glutamine Phosphoribosyldiphosphate Amidotransferase, EC 2.4.2.14
   L-glutamine + H2O + 5-Phospho-alpha-D-ribose 1-diphosphate → L-glutamate + Diphosphate + 5-Phospho-beta-D-ribosylamine  (cytosol)
   Genes: ERR2221179.contigs.RAST.CDS.2545 or ERR2221179.contigs.RAST.CDS.952

6. phosphoribosylglycinamide synthetase, EC 6.3.4.13
   ATP + Glycine + 5-Phospho-beta-D-ribosylamine → ADP + N1-(5-Phospho-D-ribosyl)glycinamide + H+ + phosphate  (cytosol)
   Genes: ERR2221179.contigs.RAST.CDS.790

7. phosphoribosylglycinamide formyltransferase, irreversible, EC 2.1.2.2
   10-Formyltetrahydrofolate + N1-(5-Phospho-D-ribosyl)glycinamide → N2-Formyl-N1-(5-phospho-D-ribosyl)glycinamide + H+ + 5,6,7,8-Tetrahydrofolate  (cytosol)
   Genes: ERR2221179.contigs.RAST.CDS.788

8. Phosphoribosylformylglycinamidine Synthase, EC 6.3.5.3
   ATP + N2-Formyl-N1-(5-phospho-D-ribosyl)glycinamide + L-glutamine + H2O → ADP + 2-(Formamido)-N1-(5-phospho-D-ribosyl)acetamidine + L-glutamate + H+ + phosphate  (cytosol)
   Genes: unknown gene and ERR2221179.contigs.RAST.CDS.791 and ERR2221179.contigs.RAST.CDS.791

9. phosphoribosylaminoimidazole synthase, EC 6.3.3.1
   ATP + 2-(Formamido)-N1-(5-phospho-D-ribosyl)acetamidine → ADP + 5-amino-1-(5-phospho-D-ribosyl)imidazole + 2 H+ + phosphate  (cytosol)
   Genes: ERR2221179.contigs.RAST.CDS.787 or ERR2221179.contigs.RAST.CDS.1940

10. Phosphoribosylaminoimidazole carboxylase, EC 4.1.1.21
   5-amino-1-(5-phospho-D-ribosyl)imidazole + ATP + Bicarbonate → 5-amino-1-(5-phospho-D-ribosyl)imidazole-4-carboxylate + ADP + H+ + phosphate  (cytosol)
   Genes: ERR2221179.contigs.RAST.CDS.785 and unknown gene

11. phosphoribosylaminoimidazolesuccinocarboxamide synthase, EC 6.3.2.6
   5-amino-1-(5-phospho-D-ribosyl)imidazole-4-carboxylate + L-aspartate + ATP → (S)-2-[5-Amino-1-(5-phospho-D-ribosyl)imidazole-4-carboxamido]succinate + ADP + H+ + phosphate  (cytosol)
   Genes: ERR2221179.contigs.RAST.CDS.786 or ERR2221179.contigs.RAST.CDS.758